Cardiolipin Biosynthesis CL(16:0/22:5(7Z,10Z,13Z,16Z,19Z)/22:5(4Z,7Z,10Z,13Z,16Z)/18:1(11Z)) (SMP0027430, PW028307)

Organism: Homo sapiens
Category: Metabolic

Description
Cardiolipin (CL) is an important component of the inner mitochondrial membrane where it constitutes about 20% of the total lipid composition. It is essential for the optimal function of numerous enzymes that are involved in mitochondrial energy metabolism. (Wikipedia) Cardiolipin biosynthesis occurs mainly in the mitochondria, but there also exists an alternative synthesis route for CDP-diacylglycerol that takes place in the endoplasmic reticulum. This second route may supplement this pathway. All membrane-localized enzymes are coloured dark green in the image. First, dihydroxyacetone phosphate (or glycerone phosphate) from glycolysis is used by the cytosolic enzyme glycerol-3-phosphate dehydrogenase [NAD(+)] to synthesize sn-glycerol 3-phosphate. Second, the mitochondrial outer membrane enzyme glycerol-3-phosphate acyltransferase esterifies an acyl-group to the sn-1 position of sn-glycerol 3-phosphate to form 1-acyl-sn-glycerol 3-phosphate (lysophosphatidic acid or LPA). Third, the enzyme 1-acyl-sn-glycerol-3-phosphate acyltransferase converts LPA into phosphatidic acid (PA or 1,2-diacyl-sn-glycerol 3-phosphate) by esterifying an acyl-group to the sn-2 position of the glycerol backbone. PA is then transferred to the inner mitochondrial membrane to continue cardiolipin synthesis. Fourth, magnesium-dependent phosphatidate cytidylyltransferase catalyzes the conversion of PA into CDP-diacylglycerol. Fifth, CDP-diacylglycerol--glycerol-3-phosphate 3-phosphatidyltransferase synthesizes phosphatidylglycerophosphate (PGP). Sixth, phosphatidylglycerophosphatase and protein-tyrosine phosphatase dephosphorylates PGP to form phosphatidylglycerol (PG). Last, cardiolipin synthase catalyzes the synthesis of cardiolipin by transferring a phosphatidyl group from a second CDP-diacylglycerol to PG. It requires a divalent metal cation cofactor.

Reactions and transport
1. NADH + Dihydroxyacetone phosphate + Hydrogen Ion => NAD + Glycerol 3-phosphate; enzyme: Glycerol-3-phosphate dehydrogenase [NAD(+)], cytoplasmic (GPD1)
2. Palmityl-CoA + Glycerol 3-phosphate => Coenzyme A + LPA(16:0/0:0); enzyme: Glycerol-3-phosphate acyltransferase 1, mitochondrial (GPAM)
3. Clupanodonoyl-CoA + LPA(16:0/0:0) => Coenzyme A + PA(16:0/22:5(7Z,10Z,13Z,16Z,19Z)); enzyme: 1-acyl-sn-glycerol-3-phosphate acyltransferase epsilon (AGPAT5)
4. PA(16:0/22:5(7Z,10Z,13Z,16Z,19Z)) + Cytidine triphosphate => CDP-DG(16:0/22:5(7Z,10Z,13Z,16Z,19Z)) + Pyrophosphate; enzyme: Phosphatidate cytidylyltransferase 2 (CDS2); EC 2.7.7.41
5. CDP-DG(16:0/22:5(7Z,10Z,13Z,16Z,19Z)) + Glycerol 3-phosphate => Cytidine monophosphate + PGP(16:0/22:5(7Z,10Z,13Z,16Z,19Z)); enzyme: CDP-diacylglycerol--glycerol-3-phosphate 3-phosphatidyltransferase, mitochondrial (PGS1); EC 2.7.8.5
6. Water + PGP(16:0/22:5(7Z,10Z,13Z,16Z,19Z)) => PG(16:0/22:5(7Z,10Z,13Z,16Z,19Z)) + Phosphate; enzyme: Phosphatidylglycerophosphatase and protein-tyrosine phosphatase 1 (PTPMT1)
7. CDP-DG(22:5(4Z,7Z,10Z,13Z,16Z)/18:1(11Z)) + PG(16:0/22:5(7Z,10Z,13Z,16Z,19Z)) => Cytidine monophosphate + CL(16:0/22:5(7Z,10Z,13Z,16Z,19Z)/22:5(4Z,7Z,10Z,13Z,16Z)/18:1(11Z)); enzyme: Cardiolipin synthase (CRLS1)

Linked pathways
Glycolysis via Dihydroxyacetone phosphate

Proteins
Phosphatidate cytidylyltransferase 2 (CDS2, O95674); Cardiolipin synthase (CRLS1, Q9UJA2); CDP-diacylglycerol--glycerol-3-phosphate 3-phosphatidyltransferase, mitochondrial (PGS1, Q32NB8); Glycerol-3-phosphate acyltransferase 1, mitochondrial (GPAM, Q9HCL2); Glycerol-3-phosphate dehydrogenase [NAD(+)], cytoplasmic (GPD1, P21695); Phosphatidylglycerophosphatase and protein-tyrosine phosphatase 1 (PTPMT1, Q8WUK0); 1-acyl-sn-glycerol-3-phosphate acyltransferase epsilon (AGPAT5, Q9NUQ2)

Metabolites
CDP-DG(16:0/22:5(7Z,10Z,13Z,16Z,19Z)); CDP-DG(22:5(4Z,7Z,10Z,13Z,16Z)/18:1(11Z)); CL(16:0/22:5(7Z,10Z,13Z,16Z,19Z)/22:5(4Z,7Z,10Z,13Z,16Z)/18:1(11Z)); Clupanodonoyl-CoA; Coenzyme A; Cytidine monophosphate; Cytidine triphosphate; Dihydroxyacetone phosphate; Glycerol 3-phosphate; Hydrogen Ion; LPA(16:0/0:0); NAD; NADH; PA(16:0/22:5(7Z,10Z,13Z,16Z,19Z)); PG(16:0/22:5(7Z,10Z,13Z,16Z,19Z)); PGP(16:0/22:5(7Z,10Z,13Z,16Z,19Z)); Palmityl-CoA; Phosphate; Pyrophosphate; Water

References
PMID 16678169, PMID 21173190, PMID 22409430, PMID 18238778, PMID 16460752, PMID 24549054, PMID 7772607, PMID 14702039, PMID 17974005